Cardiolipin Biosynthesis CL(16:0/i-16:0/17:0/21:0) (SMP0513164)

Organism: Mus musculus
Category: Metabolite Pathway / Metabolic

Summary
Cardiolipin (CL) is an important component of the inner mitochondrial membrane where it constitutes about 20% of the total lipid composition. It is essential for the optimal function of numerous enzymes that are involved in mitochondrial energy metabolism (Wikipedia). Cardiolipin biosynthesis occurs mainly in the mitochondria, but there also exists an alternative synthesis route for CDP-diacylglycerol that takes place in the endoplasmic reticulum. This second route may supplement this pathway. All membrane-localized enzymes are coloured dark green in the image. First, dihydroxyacetone phosphate (or glycerone phosphate) from glycolysis is used by the cytosolic enzyme glycerol-3-phosphate dehydrogenase [NAD(+)] to synthesize sn-glycerol 3-phosphate. Second, the mitochondrial outer membrane enzyme glycerol-3-phosphate acyltransferase esterifies an acyl-group to the sn-1 position of sn-glycerol 3-phosphate to form 1-acyl-sn-glycerol 3-phosphate (lysophosphatidic acid or LPA). Third, the enzyme 1-acyl-sn-glycerol-3-phosphate acyltransferase converts LPA into phosphatidic acid (PA or 1,2-diacyl-sn-glycerol 3-phosphate) by esterifying an acyl-group to the sn-2 position of the glycerol backbone. PA is then transferred to the inner mitochondrial membrane to continue cardiolipin synthesis. Fourth, magnesium-dependent phosphatidate cytidylyltransferase catalyzes the conversion of PA into CDP-diacylglycerol. Fifth, CDP-diacylglycerol--glycerol-3-phosphate 3-phosphatidyltransferase synthesizes phosphatidylglycerophosphate (PGP). Sixth, phosphatidylglycerophosphatase and protein-tyrosine phosphatase dephosphorylates PGP to form phosphatidylglycerol (PG). Last, cardiolipin synthase catalyzes the synthesis of cardiolipin by transferring a phosphatidyl group from a second CDP-diacylglycerol to PG. It requires a divalent metal cation cofactor.

Reactions among these elements
1. Dihydroxyacetone phosphate + NADH => Glycerol 3-phosphate + NAD; catalysed by Glycerol-3-phosphate dehydrogenase [NAD(+)], cytoplasmic (Gpd1)

Proteins
Glycerol-3-phosphate dehydrogenase [NAD(+)], cytoplasmic (Gpd1, P13707); Glycerol-3-phosphate dehydrogenase [NAD(+)], cytoplasmic (Gpd1, Q5DTS5); 1-Acyl-sn-glycerol-3-phosphate acyltransferase epsilon (Agpat5, Q9D1E8); 1-acyl-sn-glycerol-3-phosphate acyltransferase epsilon (Agpat5, Q8CGN6); Phosphatidate cytidylyltransferase 2 (Cds2, Q99L43); Phosphatidate cytidylyltransferase 2 (Cds2, Q6NSU1); CDP-diacylglycerol--glycerol-3-phosphate 3-phosphatidyltransferase, mitochondrial (Pgs1, Q8BHF7); CDP-diacylglycerol--glycerol-3-phosphate 3-phosphatidyltransferase, mitochondrial (Pgs1, Q8R4R7); Phosphatidylglycerophosphatase and protein-tyrosine phosphatase 1 (Ptpmt1, Q66GT5); Phosphatidylglycerophosphatase and protein-tyrosine phosphatase 1 (Ptpmt1, Q9D622); Glycerol-3-phosphate acyltransferase; Cardiolipin synthase

Genes in the diagram
Gpam, Crls1

Metabolites
Coenzyme A; Cytidine monophosphate; Cytidine triphosphate; Dihydroxyacetone phosphate; Glycerol 3-phosphate; Hydrogen Ion; Isohexadecanoyl-CoA; LysoPA(16:0/0:0); NAD; NADH; PG(16:0/16:0); Phosphate; Pyrophosphate; Water

References
PMID 3027100, PMID 3755721, PMID 3015943, PMID 1721057, PMID 16682971, PMID 16141072